163665.0 (lanl/friendlyNets): Pantothenate and CoA biosynthesis
Organism: Dysgonomonas mossii
13 reactions and 9 genes.
The model file names no subsystems; reactions are grouped by the subsystem or pathway that their identifiers have in BiGG, VMH, KEGG or MetaCyc, so a group may be only a fragment of its pathway.

- PAN + ATP -> ADP + H+ + 4-phosphopantothenate in the cytosol. ATP:pantothenate 4'-phosphotransferase (EC 2.7.1.33), encoded by MBN9302310.1.
- CTP + L-Cysteine + 4-phosphopantothenate -> (R)-4'-Phosphopantothenoyl-L-cysteine + PPi + CMP + 2 H+ in the cytosol. (R)-4'-Phosphopantothenate:L-cysteine ligase (EC 6.3.2.5), encoded by MBN9301568.1.
- H+ + (R)-4'-Phosphopantothenoyl-L-cysteine -> CO2 + Phosphopantetheine in the cytosol. N-[(R)-4'-Phosphopantothenoyl]-L-cysteine carboxy-lyase (EC 4.1.1.36), encoded by MBN9301568.1.
- Phosphopantetheine + ATP -> PPi + Dephospho-CoA in the cytosol. ATP:pantetheine-4'-phosphate adenylyltransferase (EC 2.7.7.3), encoded by MBN9302716.1.
- Dephospho-CoA + ATP -> ADP + CoA + H+ in the cytosol. ATP:dephospho-CoA 3'-phosphotransferase (EC 2.7.1.24), encoded by MBN9300207.1.
- ATP + L-Cysteine + 4-phosphopantothenate -> PPi + AMP + 2 H+ + (R)-4'-Phosphopantothenoyl-L-cysteine in the cytosol. (R)-4'-Phosphopantothenate:L-cysteine ligase (EC 6.3.2.5, 6.3.2.51), encoded by MBN9301568.1.
- Pantoate + NADP <-> 2-Dehydropantoate + NADPH + H+ in the cytosol. (R)-Pantoate:NADP+ 2-oxidoreductase (EC 1.1.1.169), encoded by MBN9302165.1.
- H2O + 3-Methyl-2-oxobutanoate + 5-10-Methylenetetrahydrofolate <-> Tetrahydrofolate + 2-Dehydropantoate in the cytosol. 5,10-Methylenetetrahydrofolate:3-methyl-2-oxobutanoate hydroxymethyltransferase (EC 2.1.2.11), encoded by MBN9303104.1.
- Pantetheine + ATP -> ADP + H+ + Phosphopantetheine in the cytosol. ATP:pantothenate 4'-phosphotransferase (EC 2.7.1.33, 2.7.1.34), encoded by MBN9302310.1.
- ALCTT + NADPH + H+ <-> NADP + 2,3-Dihydroxy-isovalerate in the cytosol. 2,3-Dihydroxy-3-methylbutanoate:NADP+ oxidoreductase (isomerizing) (EC 1.1.1.86), encoded by MBN9302772.1.
- 2,3-Dihydroxy-isovalerate -> 3-Methyl-2-oxobutanoate + H2O in the cytosol. 2,3-Dihydroxy-3-methylbutanoate hydro-lyase (EC 4.2.1.9), encoded by MBN9302768.1.
- H2O + ACP -> apo-ACP + 2 H+ + Phosphopantetheine in the cytosol. [Acyl-carrier-protein] 4'-pantetheine-phosphohydrolase (EC 3.1.4.14), encoded by MBN9301249.1.
- CoA + apo-ACP -> Adenosine 3-5-bisphosphate + ACP in the cytosol. CoA:apo-[acyl-carrier-protein] pantetheinephosphotransferase (EC 2.7.8.-, 2.7.8.7), no gene assigned.

Genes: MBN9301568.1, MBN9302768.1, MBN9300207.1, MBN9302716.1, MBN9301249.1, MBN9302310.1, MBN9302165.1, MBN9303104.1, MBN9302772.1